Model_PtHT_1 (jdtibochab/sensitivityAnalysis): Fatty acid degradation, mitochondria
Organism: Phaeodactylum tricornutum CCAP 1055/1
126 reactions and 17 genes.

1. Catalase A  peroxisomal, EC 1.11.1.21, 1.11.1.6
   2 Hydrogen peroxide → 2 H2O + O2  (peroxisome)
   Genes: PHATRDRAFT_18572 or PHATRDRAFT_22418

2. Acyl-CoA oxidase (24:0)
   Lignocericyl coenzyme A + FAD → (2E)-tetracosenoyl-CoA + FADH2  (peroxisome)
   Genes: AOX1

3. Enoyl-CoA hydratase (24:1(2E))
   H2O + (2E)-tetracosenoyl-CoA → 3-hydroxytetracosanoyl-CoA  (peroxisome)
   Genes: FAO1

4. 3-hydroxacyl-CoA dehydrogenase (24:0)
   NAD+ + 3-hydroxytetracosanoyl-CoA → H+ + NADH + 3-oxo-tetracosanoyl-CoA  (peroxisome)
   Genes: FAO1

5. Beta-ketoacyl CoA thiolase (24:0)
   CoA + 3-oxo-tetracosanoyl-CoA → Acetyl-CoA + Docosanoyl-CoA  (peroxisome)
   Genes: KCT1

6. Acyl-CoA oxidase (22:0)
   Docosanoyl-CoA + FAD → FADH2 + (2E)-docosenoyl-CoA  (peroxisome)
   Genes: AOX1

7. Enoyl-CoA hydratase (22:1(2E))
   H2O + (2E)-docosenoyl-CoA → 3-hydroxydocosanoyl-CoA  (peroxisome)
   Genes: FAO1

8. 3-hydroxacyl-CoA dehydrogenase (22:0)
   NAD+ + 3-hydroxydocosanoyl-CoA → H+ + NADH + 3-oxo-docosanoyl-CoA  (peroxisome)
   Genes: FAO1

9. Beta-ketoacyl CoA thiolase (22:0)
   CoA + 3-oxo-docosanoyl-CoA → Acetyl-CoA + Arachidyl coenzyme A  (peroxisome)
   Genes: KCT1

10. Acyl-CoA oxidase (20:0)
   Arachidyl coenzyme A + FAD → FADH2 + (2E)-eicosenoyl-CoA  (peroxisome)
   Genes: AOX1

11. Enoyl-CoA hydratase (20:1(2E))
   H2O + (2E)-eicosenoyl-CoA → 3-hydroxyeicosanoyl-CoA  (peroxisome)
   Genes: FAO1

12. 3-hydroxacyl-CoA dehydrogenase (20:0)
   NAD+ + 3-hydroxyeicosanoyl-CoA → H+ + NADH + 3-oxo-eicosanoyl-CoA  (peroxisome)
   Genes: FAO1

13. Beta-ketoacyl CoA thiolase (20:0)
   CoA + 3-oxo-eicosanoyl-CoA → Acetyl-CoA + Octadecanoyl-coa  (peroxisome)
   Genes: KCT1

14. Acyl-CoA oxidase (18:0)
   FAD + Octadecanoyl-coa → FADH2 + Trans-Octadec-2-enoyl-CoA  (peroxisome)
   Genes: AOX1

15. 3 hydroxyacyl CoA dehydratase  3 hydroxyoctadecanoyl CoA   peroxisomal, EC 4.2.1.134, 4.2.1.17
   H2O + Trans-Octadec-2-enoyl-CoA → (S)-3-Hydroxyoctadecanoyl-CoA  (peroxisome)
   Genes: FAO1

16. 3 hydroxyacyl CoA dehydrogenase  3 oxooctadecanoyl CoA   peroxisomal, EC 1.1.1.35
   NAD+ + (S)-3-Hydroxyoctadecanoyl-CoA → H+ + NADH + 3-Oxooctadecanoyl-CoA  (peroxisome)
   Genes: FAO1

17. Acetyl CoA acyltransferase  hexadecanoyl CoA   peroxisomal
   CoA + 3-Oxooctadecanoyl-CoA → Acetyl-CoA + Palmitoyl-CoA (n-C16:0CoA)  (peroxisome)
   Genes: KCT1

18. Palmitoyl-CoA:oxygen 2-oxidoreductase, EC 1.3.3.6, 1.3.8.7, 1.3.8.8
   FAD + Palmitoyl-CoA (n-C16:0CoA) → FADH2 + Trans-Hexadec-2-enoyl-CoA  (peroxisome)
   Genes: AOX1

19. 3 hydroxyacyl CoA dehydratase  3 hydroxyhexadecanoyl CoA   peroxisomal, EC 4.2.1.17, 4.2.1.74
   H2O + Trans-Hexadec-2-enoyl-CoA → (S)-3-Hydroxyhexadecanoyl-CoA  (peroxisome)
   Genes: FAO1

20. 3 hydroxyacyl CoA dehydrogenase  3 oxohexadecanoyl CoA   peroxisomal, EC 1.1.1.211, 1.1.1.35
   NAD+ + (S)-3-Hydroxyhexadecanoyl-CoA → H+ + NADH + 3-Oxohexadecanoyl-CoA  (peroxisome)
   Genes: FAO1

21. Acetyl CoA acyltransferase  tetradecanoyl CoA   peroxisomal, EC 2.3.1.155, 2.3.1.16, 2.3.1.9
   CoA + 3-Oxohexadecanoyl-CoA → Acetyl-CoA + Tetradecanoyl-CoA (n-C14:0CoA)  (peroxisome)
   Genes: KCT1

22. Tetradecanoyl-CoA:(acceptor) 2,3-oxidoreductase, EC 1.3.3.6, 1.3.8.7, 1.3.8.8
   FAD + Tetradecanoyl-CoA (n-C14:0CoA) → FADH2 + Trans-Tetradec-2-enoyl-CoA  (peroxisome)
   Genes: AOX1

23. 3 hydroxyacyl CoA dehydratase  3 hydroxytetradecanoyl CoA   peroxisomal, EC 4.2.1.17, 4.2.1.74
   H2O + Trans-Tetradec-2-enoyl-CoA → (S)-3-Hydroxytetradecanoyl-CoA  (peroxisome)
   Genes: FAO1

24. 3 Hydroxyacyl CoA dehydrogenase  3 oxotetradecanoyl CoA   peroxisomal, EC 1.1.1.211, 1.1.1.35
   NAD+ + (S)-3-Hydroxytetradecanoyl-CoA → H+ + NADH + 3-Oxotetradecanoyl-CoA  (peroxisome)
   Genes: FAO1

25. Acetyl CoA C acetyltransferase  dodecanoyl   peroxisomal, EC 2.3.1.16, 2.3.1.9
   CoA + 3-Oxotetradecanoyl-CoA → Acetyl-CoA + Dodecanoyl-CoA (n-C12:0CoA)  (peroxisome)
   Genes: KCT1

26. Lauroyl-CoA:(acceptor) 2,3-oxidoreductase, EC 1.3.3.6, 1.3.8.7, 1.3.8.8
   FAD + Dodecanoyl-CoA (n-C12:0CoA) → FADH2 + Trans-Dodec-2-enoyl-CoA  (peroxisome)
   Genes: AOX1

27. 3 hydroxyacyl CoA dehydratase  3 hydroxydodecanoyl CoA   peroxisomal, EC 4.2.1.17, 4.2.1.74
   H2O + Trans-Dodec-2-enoyl-CoA → (S)-3-Hydroxydodecanoyl-CoA  (peroxisome)
   Genes: FAO1

28. 3 hydroxyacyl CoA dehydrogenase  3 oxodecanoyl CoA   peroxisomal, EC 1.1.1.211, 1.1.1.35
   NAD+ + (S)-3-Hydroxydodecanoyl-CoA → H+ + NADH + 3-Oxododecanoyl-CoA  (peroxisome)
   Genes: FAO1

29. Acetyl CoA C acyltransferase  decanoyl CoA   peroxisomal, EC 2.3.1.9
   CoA + 3-Oxododecanoyl-CoA → Acetyl-CoA + Decanoyl-CoA (n-C10:0CoA)  (peroxisome)
   Genes: KCT1

30. Decanoyl-CoA:(acceptor) 2,3-oxidoreductase, EC 1.3.99.3
   FAD + Decanoyl-CoA (n-C10:0CoA) → FADH2 + Trans-Dec-2-enoyl-CoA  (peroxisome)
   Genes: AOX1

31. 3 hydroxyacyl CoA dehydratase  3 hydroxydecanoyl CoA   peroxisomal, EC 4.2.1.17, 4.2.1.74
   H2O + Trans-Dec-2-enoyl-CoA → (S)-3-Hydroxydecanoyl-CoA  (peroxisome)
   Genes: FAO1

32. 3 hydroxyacyl CoA dehydrogenase  3 oxodecanoyl CoA   peroxisomal, EC 1.1.1.211, 1.1.1.35
   NAD+ + (S)-3-Hydroxydecanoyl-CoA → H+ + NADH + 3-Oxodecanoyl-CoA  (peroxisome)
   Genes: FAO1

33. Acetyl CoA C acetyltransferase  octanoyl CoA   peroxisomal, EC 2.3.1.16, 2.3.1.9
   CoA + 3-Oxodecanoyl-CoA → Acetyl-CoA + Octanoyl-CoA (n-C8:0CoA)  (peroxisome)
   Genes: KCT1

34. Acyl-CoA oxidase (20:4(5Z,8Z,11Z,14Z))
   C20:4-CoA + FAD → FADH2 + (2E,5Z,8Z,11Z,14Z)-eicosapentaenoyl-CoA  (peroxisome)
   Genes: AOX1

35. Enoyl-CoA hydratase (20:5(2E,5Z,8Z,11Z,14Z))
   H2O + (2E,5Z,8Z,11Z,14Z)-eicosapentaenoyl-CoA → 3-hydroxy-(5Z,8Z,11Z,14Z)-eicosatetraenoyl-CoA  (peroxisome)
   Genes: FAO1

36. 3-hydroxacyl-CoA dehydrogenase (20:4 3-hydroxy-(5Z,8Z,11Z,14Z))
   NAD+ + 3-hydroxy-(5Z,8Z,11Z,14Z)-eicosatetraenoyl-CoA → H+ + NADH + 3-oxo-(5Z,8Z,11Z,14Z)-eicosatetraenoyl-CoA  (peroxisome)
   Genes: FAO1

37. Beta-ketoacyl CoA thiolase (20:4 3-oxo-(5Z,8Z,11Z,14Z))
   CoA + 3-oxo-(5Z,8Z,11Z,14Z)-eicosatetraenoyl-CoA → Acetyl-CoA + (3Z,6Z,9Z,12Z)-octadecatetraenoyl-CoA  (peroxisome)
   Genes: KCT1

38. Delta-3(Z)-Delta-2(E)-enoyl-CoA isomerase (18:4(3Z,6Z,9Z,12Z))
   (3Z,6Z,9Z,12Z)-octadecatetraenoyl-CoA → (2E,6Z,9Z,12Z)-octadecatetraenoyl-CoA  (peroxisome)
   Genes: FAO1

39. Enoyl-CoA hydratase (18:4(2E,6Z,9Z,12Z))
   H2O + (2E,6Z,9Z,12Z)-octadecatetraenoyl-CoA → 3-hydroxy-(6Z,9Z,12Z)-octadecatrienoyl-CoA  (peroxisome)
   Genes: FAO1

40. 3-hydroxacyl-CoA dehydrogenase (18:3 3-hydroxy-(6Z,9Z,12Z))
   NAD+ + 3-hydroxy-(6Z,9Z,12Z)-octadecatrienoyl-CoA → H+ + NADH + 3-oxo-(6Z,9Z,12Z)-octadecatrienoyl-CoA  (peroxisome)
   Genes: FAO1

41. Beta-ketoacyl CoA thiolase (18:3 3-oxo-(6Z,9Z,12Z))
   CoA + 3-oxo-(6Z,9Z,12Z)-octadecatrienoyl-CoA → Acetyl-CoA + (4Z,7Z,10Z)-hexadecatrienoyl-CoA  (peroxisome)
   Genes: KCT1

42. Acyl-CoA oxidase (16:3(4Z,7Z,10Z))
   FAD + (4Z,7Z,10Z)-hexadecatrienoyl-CoA → FADH2 + (2E,4Z,7Z,10Z)-hexadecatetraenoyl-CoA  (peroxisome)
   Genes: AOX1

43. 2,4-dienoyl-CoA reductase (NADPH) (16:4(2E,4Z,7Z,10Z))
   H+ + NADPH + (2E,4Z,7Z,10Z)-hexadecatetraenoyl-CoA → NADP+ + (3E,7Z,10Z)-hexadecatrienoyl-CoA  (peroxisome)
   Genes: DER1

44. Delta-3(Z)-Delta-2(E)-enoyl-CoA isomerase (16:3(3E,7Z,10Z))
   (3E,7Z,10Z)-hexadecatrienoyl-CoA → (2E,7Z,10Z)-hexadecatrienoyl-CoA  (peroxisome)
   Genes: FAO1

45. Enoyl-CoA hydratase (16:3(2E,7Z,10Z))
   H2O + (2E,7Z,10Z)-hexadecatrienoyl-CoA → 3-hydroxy-(7Z,10Z)-hexadecadienoyl-CoA  (peroxisome)
   Genes: FAO1

46. 3-hydroxacyl-CoA dehydrogenase (16:2 3-hydroxy-(7Z,10Z))
   NAD+ + 3-hydroxy-(7Z,10Z)-hexadecadienoyl-CoA → H+ + NADH + 3-oxo-(7Z,10Z)-hexadecadienoyl-CoA  (peroxisome)
   Genes: FAO1

47. Beta-ketoacyl CoA thiolase (16:2 3-oxo-(7Z,10Z))
   CoA + 3-oxo-(7Z,10Z)-hexadecadienoyl-CoA → Acetyl-CoA + (5Z,8Z)-tetradecadienoyl-CoA  (peroxisome)
   Genes: KCT1

48. Acyl-CoA oxidase (14:2(5Z,8Z))
   FAD + (5Z,8Z)-tetradecadienoyl-CoA → FADH2 + (2E,5Z,8Z)-tetradecatrienoyl-CoA  (peroxisome)
   Genes: AOX1

49. Enoyl-CoA hydratase (14:3(2E,5Z,8Z))
   H2O + (2E,5Z,8Z)-tetradecatrienoyl-CoA → 3-hydroxy-(5Z,8Z)-tetradecadienoyl-CoA  (peroxisome)
   Genes: FAO1

50. 3-hydroxacyl-CoA dehydrogenase (14:2 3-hydroxy-(5Z,8Z))
   NAD+ + 3-hydroxy-(5Z,8Z)-tetradecadienoyl-CoA → H+ + NADH + 3-oxo-(5Z,8Z)-tetradecadienoyl-CoA  (peroxisome)
   Genes: FAO1

51. Beta-ketoacyl CoA thiolase (14:2 3-oxo-(5Z,8Z))
   CoA + 3-oxo-(5Z,8Z)-tetradecadienoyl-CoA → Acetyl-CoA + (3Z,6Z)-dodecadienoyl-CoA  (peroxisome)
   Genes: KCT1

52. Delta-3(Z)-Delta-2(E)-enoyl-CoA isomerase (12:2(3Z,6Z))
   (3Z,6Z)-dodecadienoyl-CoA → (2E,6Z)-dodecadienoyl-CoA  (peroxisome)
   Genes: FAO1

53. Enoyl-CoA hydratase (12:2(2E,6Z))
   H2O + (2E,6Z)-dodecadienoyl-CoA → 3-hydroxy-(6Z)-dodecenoyl-CoA  (peroxisome)
   Genes: FAO1

54. 3-hydroxacyl-CoA dehydrogenase (12:1 3-hydroxy-(6Z))
   NAD+ + 3-hydroxy-(6Z)-dodecenoyl-CoA → H+ + NADH + 3-oxo-(6Z)-dodecenoyl-CoA  (peroxisome)
   Genes: FAO1

55. Beta-ketoacyl CoA thiolase (12:1 3-oxo-(6Z))
   CoA + 3-oxo-(6Z)-dodecenoyl-CoA → Acetyl-CoA + (4Z)-decenoyl-CoA  (peroxisome)
   Genes: KCT1

56. Acyl-CoA oxidase (10:1(4Z))
   FAD + (4Z)-decenoyl-CoA → FADH2 + (2E,4Z)-decadienoyl-CoA  (peroxisome)
   Genes: AOX1

57. 2,4-dienoyl-CoA reductase (NADPH) (10:2(2E,4Z))
   H+ + NADPH + (2E,4Z)-decadienoyl-CoA → NADP+ + (3E)-decenoyl-CoA  (peroxisome)
   Genes: DER1

58. Delta-3(Z)-Delta-2(E)-enoyl-CoA isomerase (10:1(3E))
   (3E)-decenoyl-CoA → Trans-Dec-2-enoyl-CoA  (peroxisome)
   Genes: FAO1

59. Acyl-CoA oxidase (22:6(4Z,7Z,10Z,13Z,16Z,19Z))
   Cervonyl coenzyme A + FAD → FADH2 + (2E,4Z,7Z,10Z,13Z,16Z,19Z)-docosaheptaenoyl-CoA  (peroxisome)
   Genes: AOX1

60. 2,4-dienoyl-CoA reductase (NADPH) (22:7(2E,4Z,7Z,10Z,13Z,16Z,19Z))
   H+ + NADPH + (2E,4Z,7Z,10Z,13Z,16Z,19Z)-docosaheptaenoyl-CoA → NADP+ + (3E,7Z,10Z,13Z,16Z,19Z)-docosahexaenoyl-CoA  (peroxisome)
   Genes: DER1

61. Delta-3(Z)-Delta-2(E)-enoyl-CoA isomerase (22:6(3E,7Z,10Z,13Z,16Z,19Z))
   (3E,7Z,10Z,13Z,16Z,19Z)-docosahexaenoyl-CoA → (2E,7Z,10Z,13Z,16Z,19Z)-docosahexaenoyl-CoA  (peroxisome)
   Genes: FAO1

62. Enoyl-CoA hydratase (22:6(2E,7Z,10Z,13Z,16Z,19Z))
   H2O + (2E,7Z,10Z,13Z,16Z,19Z)-docosahexaenoyl-CoA → 3-hydroxy-(7Z,10Z,13Z,16Z,19Z)-docosapentaenoyl-CoA  (peroxisome)
   Genes: FAO1

63. 3-hydroxacyl-CoA dehydrogenase (22:5 3-hydroxy-(7Z,10Z,13Z,16Z,19Z))
   NAD+ + 3-hydroxy-(7Z,10Z,13Z,16Z,19Z)-docosapentaenoyl-CoA → H+ + NADH + 3-oxo-(7Z,10Z,13Z,16Z,19Z)-docosapentaenoyl-CoA  (peroxisome)
   Genes: FAO1

64. Beta-ketoacyl CoA thiolase (22:5 3-oxo-(7Z,10Z,13Z,16Z,19Z))
   CoA + 3-oxo-(7Z,10Z,13Z,16Z,19Z)-docosapentaenoyl-CoA → Acetyl-CoA + Timnodonyl coenzyme A  (peroxisome)
   Genes: KCT1

65. Acyl-CoA oxidase (20:5(5Z,8Z,11Z,14Z,17Z))
   Timnodonyl coenzyme A + FAD → FADH2 + (2E,5Z,8Z,11Z,14Z,17Z)-eicosahexaenoyl-CoA  (peroxisome)
   Genes: AOX1

66. Enoyl-CoA hydratase (20:6(2E,5Z,8Z,11Z,14Z,17Z))
   H2O + (2E,5Z,8Z,11Z,14Z,17Z)-eicosahexaenoyl-CoA → 3-hydroxy-(5Z,8Z,11Z,14Z,17Z)-eicosapentaenoyl-CoA  (peroxisome)
   Genes: FAO1

67. 3-hydroxacyl-CoA dehydrogenase (20:5 3-hydroxy-(5Z,8Z,11Z,14Z,17Z))
   NAD+ + 3-hydroxy-(5Z,8Z,11Z,14Z,17Z)-eicosapentaenoyl-CoA → H+ + NADH + 3-oxo-(5Z,8Z,11Z,14Z,17Z)-eicosapentaenoyl-CoA  (peroxisome)
   Genes: FAO1

68. Beta-ketoacyl CoA thiolase (20:5 3-oxo-(5Z,8Z,11Z,14Z,17Z))
   CoA + 3-oxo-(5Z,8Z,11Z,14Z,17Z)-eicosapentaenoyl-CoA → Acetyl-CoA + (3Z,6Z,9Z,12Z,15Z)-octadecapentaenoyl-CoA  (peroxisome)
   Genes: KCT1

69. Delta-3(Z)-Delta-2(E)-enoyl-CoA isomerase (18:5(3Z,6Z,9Z,12Z,15Z))
   (3Z,6Z,9Z,12Z,15Z)-octadecapentaenoyl-CoA → (2E,6Z,9Z,12Z,15Z)-octadecapentaenoyl-CoA  (peroxisome)
   Genes: FAO1

70. Enoyl-CoA hydratase (18:5(2E,6Z,9Z,12Z,15Z))
   H2O + (2E,6Z,9Z,12Z,15Z)-octadecapentaenoyl-CoA → 3-hydroxy-(6Z,9Z,12Z,15Z)-octadecatetraenoyl-CoA  (peroxisome)
   Genes: FAO1

71. 3-hydroxacyl-CoA dehydrogenase (18:4 3-hydroxy-(6Z,9Z,12Z,15Z))
   NAD+ + 3-hydroxy-(6Z,9Z,12Z,15Z)-octadecatetraenoyl-CoA → H+ + NADH + 3-oxo-(6Z,9Z,12Z,15Z)-octadecatetraenoyl-CoA  (peroxisome)
   Genes: FAO1

72. Beta-ketoacyl CoA thiolase (18:4 3-oxo-(6Z,9Z,12Z,15Z))
   CoA + 3-oxo-(6Z,9Z,12Z,15Z)-octadecatetraenoyl-CoA → Acetyl-CoA + (4Z,7Z,10Z,13Z)-hexadecatetraenoyl-CoA  (peroxisome)
   Genes: KCT1

73. Acyl-CoA oxidase (16:4(4Z,7Z,10Z,13Z))
   FAD + (4Z,7Z,10Z,13Z)-hexadecatetraenoyl-CoA → FADH2 + (2E,4Z,7Z,10Z,13Z)-hexadecapentaenoyl-CoA  (peroxisome)
   Genes: AOX1

74. 2,4-dienoyl-CoA reductase (NADPH) (16:5(2E,4Z,7Z,10Z,13Z))
   H+ + NADPH + (2E,4Z,7Z,10Z,13Z)-hexadecapentaenoyl-CoA → NADP+ + (3E,7Z,10Z,13Z)-hexadecatetraenoyl-CoA  (peroxisome)
   Genes: DER1

75. Delta-3(Z)-Delta-2(E)-enoyl-CoA isomerase (16:4(3E,7Z,10Z,13Z))
   (3E,7Z,10Z,13Z)-hexadecatetraenoyl-CoA → (2E,7Z,10Z,13Z)-hexadecatetraenoyl-CoA  (peroxisome)
   Genes: FAO1

76. Enoyl-CoA hydratase (16:4(2E,7Z,10Z,13Z))
   H2O + (2E,7Z,10Z,13Z)-hexadecatetraenoyl-CoA → 3-hydroxy-(7Z,10Z,13Z)-hexadecatrienoyl-CoA  (peroxisome)
   Genes: FAO1

77. 3-hydroxacyl-CoA dehydrogenase (16:3 3-hydroxy-(7Z,10Z,13Z))
   NAD+ + 3-hydroxy-(7Z,10Z,13Z)-hexadecatrienoyl-CoA → H+ + NADH + 3-oxo-(7Z,10Z,13Z)-hexadecatrienoyl-CoA  (peroxisome)
   Genes: FAO1

78. Beta-ketoacyl CoA thiolase (16:3 3-oxo-(7Z,10Z,13Z))
   CoA + 3-oxo-(7Z,10Z,13Z)-hexadecatrienoyl-CoA → Acetyl-CoA + (5Z,8Z,11Z)-tetradecatrienoyl-CoA  (peroxisome)
   Genes: KCT1

79. Acyl-CoA oxidase (14:3(5Z,8Z,11Z))
   FAD + (5Z,8Z,11Z)-tetradecatrienoyl-CoA → FADH2 + (2E,5Z,8Z,11Z)-tetradecatetraenoyl-CoA  (peroxisome)
   Genes: AOX1

80. Enoyl-CoA hydratase (14:4(2E,5Z,8Z,11Z))
   H2O + (2E,5Z,8Z,11Z)-tetradecatetraenoyl-CoA → 3-hydroxy-(5Z,8Z,11Z)-tetradecatrienoyl-CoA  (peroxisome)
   Genes: FAO1

81. 3-hydroxacyl-CoA dehydrogenase (14:3 3-hydroxy-(5Z,8Z,11Z))
   NAD+ + 3-hydroxy-(5Z,8Z,11Z)-tetradecatrienoyl-CoA → H+ + NADH + 3-oxo-(5Z,8Z,11Z)-tetradecatrienoyl-CoA  (peroxisome)
   Genes: FAO1

82. Beta-ketoacyl CoA thiolase (14:3 3-oxo-(5Z,8Z,11Z))
   CoA + 3-oxo-(5Z,8Z,11Z)-tetradecatrienoyl-CoA → Acetyl-CoA + (3Z,6Z,9Z)-dodecatrienoyl-CoA  (peroxisome)
   Genes: KCT1

83. Delta-3(Z)-Delta-2(E)-enoyl-CoA isomerase (12:3(3Z,6Z,9Z))
   (3Z,6Z,9Z)-dodecatrienoyl-CoA → (2E,6Z,9Z)-dodecatrienoyl-CoA  (peroxisome)
   Genes: FAO1

84. Enoyl-CoA hydratase (12:3(2E,6Z,9Z))
   H2O + (2E,6Z,9Z)-dodecatrienoyl-CoA → 3-hydroxy-(6Z,9Z)-dodecadienoyl-CoA  (peroxisome)
   Genes: FAO1

85. 3-hydroxacyl-CoA dehydrogenase (12:2 3-hydroxy-(6Z,9Z))
   NAD+ + 3-hydroxy-(6Z,9Z)-dodecadienoyl-CoA → H+ + NADH + 3-oxo-(6Z,9Z)-dodecadienoyl-CoA  (peroxisome)
   Genes: FAO1

86. Beta-ketoacyl CoA thiolase (12:2 3-oxo-(6Z,9Z))
   CoA + 3-oxo-(6Z,9Z)-dodecadienoyl-CoA → Acetyl-CoA + (4Z,7Z)-decadienoyl-CoA  (peroxisome)
   Genes: KCT1

87. Acyl-CoA oxidase (10:2(4Z,7Z))
   FAD + (4Z,7Z)-decadienoyl-CoA → FADH2 + (2E,4Z,7Z)-decatrienoyl-CoA  (peroxisome)
   Genes: AOX1

88. 2,4-dienoyl-CoA reductase (NADPH) (10:3(2E,4Z,7Z))
   H+ + NADPH + (2E,4Z,7Z)-decatrienoyl-CoA → NADP+ + (3E,7Z)-decadienoyl-CoA  (peroxisome)
   Genes: DER1

89. Delta-3(Z)-Delta-2(E)-enoyl-CoA isomerase (10:2(3E,7Z))
   (3E,7Z)-decadienoyl-CoA → (2E,7Z)-decadienoyl-CoA  (peroxisome)
   Genes: FAO1

90. Enoyl-CoA hydratase (10:2(2E,7Z))
   H2O + (2E,7Z)-decadienoyl-CoA → 3-hydroxy-(7Z)-decenoyl-CoA  (peroxisome)
   Genes: FAO1

91. 3-hydroxacyl-CoA dehydrogenase (10:1 3-hydroxy-(7Z))
   NAD+ + 3-hydroxy-(7Z)-decenoyl-CoA → H+ + NADH + 3-oxo-(7Z)-decenoyl-CoA  (peroxisome)
   Genes: FAO1

92. Beta-ketoacyl CoA thiolase (10:1 3-oxo-(7Z))
   CoA + 3-oxo-(7Z)-decenoyl-CoA → Acetyl-CoA + (5Z)-octenoyl-CoA  (peroxisome)
   Genes: KCT1

93. Peroxide from FADH2 (sponaneous)
   FADH2 + O2 → FAD + Hydrogen peroxide  (peroxisome)

94. Carnitine octadecenoyl transferase
   Octadecenoyl-CoA (n-C18:1CoA) + L-Carnitine ⇌ CoA + Octadecenoyl carnitine  (cytosol)
   Genes: PHATRDRAFT_859

95. Carnitine O-palmitoyltransferase, EC 2.3.1.21
   Palmitoyl-CoA (n-C16:0CoA) + L-Carnitine ⇌ CoA + L-Palmitoylcarnitine  (cytosol)
   Genes: PHATRDRAFT_859

96. Carnitine acyltransferase (C18:0)
   Octadecanoyl-coa + L-Carnitine ⇌ CoA + Stearoylcarnitine  (cytosol)
   Genes: PHATRDRAFT_859

97. Carnitine O-palmitoyltransferase
   Linoleic coenzyme A + L-Carnitine ⇌ CoA + Linoleyl carnitine  (cytosol)
   Genes: PHATRDRAFT_859

98. Carnitine O-palmitoyltransferase
   Gamma-linolenoyl-CoA + L-Carnitine ⇌ CoA + Gamma-linolenyl carnitine  (cytosol)
   Genes: PHATRDRAFT_859

99. Carnitine O-palmitoyltransferase
   Alpha-Linolenoyl-CoA + L-Carnitine ⇌ CoA + Alpha-linolenyl carnitine  (cytosol)
   Genes: PHATRDRAFT_859

100. Carnitine O-palmitoyltransferase
   Tetradecanoyl-CoA (n-C14:0CoA) + L-Carnitine ⇌ CoA + Tetradecanoyl carnitine  (cytosol)
   Genes: PHATRDRAFT_859

101. Carnitine O-palmitoyltransferase
   Hexadecenoyl-CoA (n-C16:1CoA) + L-Carnitine ⇌ CoA + Hexadecenoyl carnitine  (cytosol)
   Genes: PHATRDRAFT_859

102. Carnitine acyltransferase (C16:2(9Z,12Z))
   (9Z,12Z)-hexadecadienyl-CoA + L-Carnitine ⇌ CoA + (9Z,12Z)-hexadecadienoyl-l-carnitine  (cytosol)
   Genes: PHATRDRAFT_859

103. Carnitine acyltransferase (C16:3(6Z,9Z,12Z))
   (6Z,9Z,12Z)-hexadecatrienoyl-CoA (C16:3) + L-Carnitine ⇌ CoA + (6Z,9Z,12Z)-hexadecatrienoyl-l-carnitine  (cytosol)
   Genes: PHATRDRAFT_859

104. Carnitine acyltransferase (C16:4(6Z,9Z,12Z,15Z))
   (6Z,9Z,12Z,15Z)-hexadecatetraenoyl-CoA (C16:4) + L-Carnitine ⇌ CoA + (6Z,9Z,12Z,15Z)-hexadecatetrenoyl-l-carnitine  (cytosol)
   Genes: PHATRDRAFT_859

105. Carnitine O aceyltransferase  mitochondrial, EC 2.3.1.7
   CoA + O Acetylcarnitine ⇌ Acetyl-CoA + L-Carnitine  (mitochondrion)
   Genes: CAT2

106. Acetyl CoA C acetyltransferase  mitochondrial, EC 2.3.1.9
   2 Acetyl-CoA ⇌ CoA + Acetoacetyl-CoA  (mitochondrion)
   Genes: PHATRDRAFT_23913

107. Carnitine acyltransferase II (Octanoyl-CoA forming)
   CoA + L-octanoylcarnitine ⇌ L-Carnitine + Octanoyl-CoA (n-C8:0CoA)  (mitochondrion)
   Genes: CAT2

108. Carnitine acyltransferase II (5Z-octenoyl-CoA forming)
   CoA + (5Z)-octenoyl-l-carnitine ⇌ L-Carnitine + (5Z)-octenoyl-CoA  (mitochondrion)
   Genes: CAT2

109. Carnitine octadecenoyl transferase
   CoA + Octadecenoyl carnitine ⇌ L-Carnitine + Octadecenoyl-CoA (n-C18:1CoA)  (mitochondrion)
   Genes: CAT2

110. C160 transport into the mitochondria, EC 2.3.1.21
   CoA + L-Palmitoylcarnitine ⇌ L-Carnitine + Palmitoyl-CoA (n-C16:0CoA)  (mitochondrion)
   Genes: CAT2

111. Carnitine acyltransferase II (octadecanoyl-CoA forming)
   CoA + Stearoylcarnitine ⇌ L-Carnitine + Octadecanoyl-coa  (mitochondrion)
   Genes: CAT2

112. Carnitine transferase
   CoA + Linoleyl carnitine ⇌ L-Carnitine + Linoleic coenzyme A  (mitochondrion)
   Genes: CAT2

113. Carnitine transferase
   CoA + Gamma-linolenyl carnitine ⇌ L-Carnitine + Gamma-linolenoyl-CoA  (mitochondrion)
   Genes: CAT2

114. Carnitine transferase
   CoA + Alpha-linolenyl carnitine ⇌ L-Carnitine + Alpha-Linolenoyl-CoA  (mitochondrion)
   Genes: CAT2

115. Carnitine transferase
   CoA + Tetradecanoyl carnitine ⇌ L-Carnitine + Tetradecanoyl-CoA (n-C14:0CoA)  (mitochondrion)
   Genes: CAT2

116. C161 transport into the mitochondria
   CoA + Hexadecenoyl carnitine ⇌ L-Carnitine + Hexadecenoyl-CoA (n-C16:1CoA)  (mitochondrion)
   Genes: CAT2

117. Carnitine acyltransferase II ((9Z,12Z)-hexadecadienoyl-CoA forming)
   CoA + (9Z,12Z)-hexadecadienoyl-l-carnitine ⇌ L-Carnitine + (9Z,12Z)-hexadecadienyl-CoA  (mitochondrion)
   Genes: CAT2

118. Carnitine acyltransferase II ((6Z,9Z,12Z)-hexadecatrienoyl-CoA forming)
   CoA + (6Z,9Z,12Z)-hexadecatrienoyl-l-carnitine ⇌ L-Carnitine + (6Z,9Z,12Z)-hexadecatrienoyl-CoA (C16:3)  (mitochondrion)
   Genes: CAT2

119. Carnitine acyltransferase II ((6Z,9Z,12Z,15Z)-hexadecatetrenoyl-CoA forming)
   CoA + (6Z,9Z,12Z,15Z)-hexadecatetrenoyl-l-carnitine ⇌ L-Carnitine + (6Z,9Z,12Z,15Z)-hexadecatetraenoyl-CoA (C16:4)  (mitochondrion)
   Genes: CAT2

120. Carnitine acyltransferase II (C7:0)-CoA forming)
   CoA + Heptanoyl-l-carnitine ⇌ L-Carnitine + Heptanoyl-COA  (mitochondrion)
   Genes: CAT2

121. Carnitine acyltransferase II (C16:1(2E))-CoA forming)
   CoA + (2E)-hexadecenoyl-l-carnitine ⇌ L-Carnitine + Trans-Hexadec-2-enoyl-CoA  (mitochondrion)
   Genes: CAT2

122. Beta oxidation (odd chain) C(7:0)
   2 H2O + 2 CoA + 2 NAD+ + 2 FAD + Heptanoyl-COA → 2 H+ + 2 NADH + 2 Acetyl-CoA + 2 FADH2 + Propanoyl-CoA  (mitochondrion)
   Genes: PHATRDRAFT_25932 and (PHATRDRAFT_55192 or PHATRDRAFT_11811) and (HAD2 or HAD1) and PHATRDRAFT_45947

123. Acyl-CoA dehydrogenase (butanoyl-CoA), mitochondrial, EC 1.3.3.6, 1.3.8.1, 1.3.8.7
   FAD + Butanoyl-CoA → FADH2 + Crotonoyl-CoA  (mitochondrion)
   Genes: PHATRDRAFT_20310

124. 3-Hydroxybutanoyl-CoA hydro-lyase, mitochondria, EC 4.2.1.150, 4.2.1.17, 4.2.1.55
   H2O + Crotonoyl-CoA → (S)-3-Hydroxybutanoyl-CoA  (mitochondrion)
   Genes: PHATRDRAFT_35240 or PHATRDRAFT_55192

125. 3-Hydroxybutanoyl-CoA:NAD+ oxidoreductase, mitochondria, EC 1.1.1.35
   NAD+ + (S)-3-Hydroxybutanoyl-CoA → H+ + NADH + Acetoacetyl-CoA  (mitochondrion)
   Genes: HAD2 or HAD1

126. Carnitine O acetyltransferase, EC 2.3.1.7
   Acetyl-CoA + L-Carnitine ⇌ CoA + O Acetylcarnitine  (cytosol)
   Genes: PHATRDRAFT_859

Genes: PHATRDRAFT_18572, PHATRDRAFT_22418, AOX1, FAO1, KCT1, DER1, PHATRDRAFT_859, CAT2, PHATRDRAFT_20310, PHATRDRAFT_35240, PHATRDRAFT_55192, HAD2, HAD1, PHATRDRAFT_23913, PHATRDRAFT_25932, PHATRDRAFT_11811, PHATRDRAFT_45947